Pathway: Microbial metabolism in diverse environments - Arthrobacter agilis (part 2 of 2)
KEGG pathway aagi01120
Organism: Arthrobacter agilis (Prokaryotes > Bacteria > Actinomycetota > Arthrobacter)
Genes are placed on KEGG's reference pathway by orthology. The organism may not use every step.
Only part of this genome's gene assignments is listed here.

Further reactions:
* L-Glutamate <=> L-Glutamyl-tRNA(Glu). tRNA(Glu) + L-Glutamate + ATP <=> L-Glutamyl-tRNA(Glu) + Diphosphate + AMP (R05578, EC 6.1.1.17). Catalysed by glutamyl-tRNA synthetase: gltX_1 (NCTC2676_1_00333), gltX_2 (NCTC2676_1_01765).
* L-Glutamyl-tRNA(Glu) <=> (S)-4-Amino-5-oxopentanoate. L-Glutamyl-tRNA(Glu) + NADPH + H+ <=> (S)-4-Amino-5-oxopentanoate + tRNA(Glu) + NADP+ (R04109, EC 1.2.1.70). Catalysed by glutamyl-tRNA reductase: hemA (NCTC2676_1_02092).
* (S)-4-Amino-5-oxopentanoate <=> 5-Aminolevulinate. 5-Aminolevulinate <=> (S)-4-Amino-5-oxopentanoate (R02272, EC 5.4.3.8). Catalysed by glutamate-1-semialdehyde 2,1-aminomutase: hemL (NCTC2676_1_02084).
* 5-Aminolevulinate <=> Porphobilinogen. 2 5-Aminolevulinate <=> Porphobilinogen + 2 H2O (R00036, EC 4.2.1.24). Catalysed by porphobilinogen synthase: hemB (NCTC2676_1_02085).
* Porphobilinogen <=> Hydroxymethylbilane. 4 Porphobilinogen + H2O <=> Hydroxymethylbilane + 4 Ammonia (R00084, EC 2.5.1.61). Catalysed by hydroxymethylbilane synthase: hemC (NCTC2676_1_02087).
* Hydroxymethylbilane <=> Uroporphyrinogen III. Hydroxymethylbilane <=> Uroporphyrinogen III + H2O (R03165, EC 4.2.1.75). Catalysed by uroporphyrinogen-III synthase: NCTC2676_1_02086, NCTC2676_1_02276.
* Uroporphyrinogen III <=> Precorrin 2. 2 S-Adenosyl-L-methionine + Uroporphyrinogen III <=> 2 S-Adenosyl-L-homocysteine + Precorrin 2 (R03194, EC 2.1.1.107). Catalysed by uroporphyrin-III C-methyltransferase: cysG (NCTC2676_1_02277).
* Isocitrate <=> Glyoxylate. Isocitrate <=> Succinate + Glyoxylate (R00479, EC 4.1.3.1). Catalysed by isocitrate/methylisocitrate lyase: aceA.
* 3-Phospho-D-glycerate <=> 3-Phosphonooxypyruvate. 3-Phospho-D-glycerate + NAD+ <=> 3-Phosphonooxypyruvate + NADH + H+ (R01513, EC 1.1.1.95). Catalysed by D-3-phosphoglycerate dehydrogenase / 2-oxoglutarate reductase: serA (NCTC2676_1_01778).
* D-Fructose 6-phosphate <=> D-Erythrose 4-phosphate. D-Fructose 6-phosphate + Orthophosphate <=> Acetyl phosphate + D-Erythrose 4-phosphate + H2O (R00761, EC 4.1.2.22). Catalysed by xylulose-5-phosphate/fructose-6-phosphate phosphoketolase: xfp (NCTC2676_1_00055).
* D-Fructose 6-phosphate <=> D-Fructose 1,6-bisphosphate. Diphosphate + D-Fructose 6-phosphate <=> Orthophosphate + D-Fructose 1,6-bisphosphate (R00764, EC 2.7.1.90). Catalysed by ATP-dependent phosphofructokinase / diphosphate-dependent phosphofructokinase: pfp.
* D-Ribose 5-phosphate <=> 5-Phospho-alpha-D-ribose 1-diphosphate. ATP + D-Ribose 5-phosphate <=> AMP + 5-Phospho-alpha-D-ribose 1-diphosphate (R01049, EC 2.7.6.1). Catalysed by ribose-phosphate pyrophosphokinase: prs (NCTC2676_1_00806).
* L-Serine <=> O-Acetyl-L-serine. L-Serine + Acetyl-CoA <=> O-Acetyl-L-serine + CoA (R00586, EC 2.3.1.30). Catalysed by serine O-acetyltransferase: cysE (NCTC2676_1_01647).
* Hydrogen sulfide + O-Acetyl-L-serine <=> Acetate + L-Cysteine. O-Acetyl-L-serine + Hydrogen sulfide <=> L-Cysteine + Acetate (R00897, EC 2.5.1.47). Catalysed by cysteine synthase: cysK1 (NCTC2676_1_01646), cysK (NCTC2676_1_01950).
* L-Serine <=> 5,10-Methylenetetrahydromethanopterin. L-Serine + 5,6,7,8-Tetrahydromethanopterin <=> 5,10-Methylenetetrahydromethanopterin + Glycine + H2O (R09099, EC 2.1.2.1). Catalysed by glycine hydroxymethyltransferase: glyA1.
* 2-Phospho-D-glycerate <=> 3-Phospho-D-glycerate (R01518, EC 5.4.2.11). Catalysed by 2,3-bisphosphoglycerate-dependent phosphoglycerate mutase: gpmA (NCTC2676_1_00444).
* alpha-D-Glucose 6-phosphate <=> beta-D-Fructose 6-phosphate (R02740, EC 5.3.1.9). Catalysed by glucose-6-phosphate isomerase: pgi.
* Phenol <=> Catechol. Phenol + Oxygen + NADPH + H+ <=> Catechol + NADP+ + H2O (R00815, EC 1.14.13.7). Catalysed by phenol 2-monooxygenase (NADPH): pcpB_3 (NCTC2676_1_02846).
* 2,3-Dihydroxytoluene <=> 2-Hydroxy-6-keto-2,4-heptadienoate. 2,3-Dihydroxytoluene + Oxygen <=> 2-Hydroxy-6-keto-2,4-heptadienoate (R04089, EC 1.13.11.2). Catalysed by catechol 2,3-dioxygenase: catE.
* Formaldehyde <=> Formate. Formaldehyde + NAD+ + H2O <=> Formate + NADH + H+ (R00604, EC 1.2.1.46). Catalysed by glutathione-independent formaldehyde dehydrogenase: fdhA_1 (NCTC2676_1_00548).
* 3-Cresol <=> 2,3-Dihydroxytoluene. 3-Cresol + Oxygen + NADPH + H+ <=> 2,3-Dihydroxytoluene + NADP+ + H2O (R03566, EC 1.14.13.7). Catalysed by phenol 2-monooxygenase (NADPH): pcpB_3.
* D-Gluconic acid <=> 6-Phospho-D-gluconate. ATP + D-Gluconic acid <=> ADP + 6-Phospho-D-gluconate (R01737, EC 2.7.1.12). Catalysed by gluconokinase: gntK (NCTC2676_1_00033).
* L-Aspartate 4-semialdehyde <=> (2S,4S)-4-Hydroxy-2,3,4,5-tetrahydrodipicolinate. L-Aspartate 4-semialdehyde + Pyruvate <=> (2S,4S)-4-Hydroxy-2,3,4,5-tetrahydrodipicolinate + H2O (R10147, EC 4.3.3.7). Catalysed by 4-hydroxy-tetrahydrodipicolinate synthase: dapA (NCTC2676_1_00972), yagE (NCTC2676_1_01312).
* 2-Oxohept-3-enedioate <=> 2,4-Dihydroxyhept-2-enedioate. 2-Oxohept-3-enedioate + H2O <=> 2,4-Dihydroxyhept-2-enedioate (R04132, EC 4.2.1.-). Catalysed by 2-oxo-hept-3-ene-1,7-dioate hydratase: mhpD (NCTC2676_1_02912).
* 3-Oxopimeloyl-CoA <=> Glutaryl-CoA. 3-Oxopimeloyl-CoA + CoA <=> Glutaryl-CoA + Acetyl-CoA (R05586, EC 2.3.1.16). Catalysed by acetyl-CoA acyltransferase: paaJ_1.
* Ammonia <=> L-Glutamine. ATP + L-Glutamate + Ammonia <=> ADP + Orthophosphate + L-Glutamine (R00253, EC 6.3.1.2). Catalysed by glutamine synthetase: glnA_1 (NCTC2676_1_00567), glnA_2 (NCTC2676_1_01107), glnA1 (NCTC2676_1_01109).
* Acrylic acid <=> Acrylamide. Acrylic acid + Ammonia <=> Acrylamide + H2O (R05551, EC 3.5.1.4). Catalysed by amidase: gatA_1 (NCTC2676_1_00084).
* O-Succinyl-L-homoserine + Hydrogen sulfide <=> L-Homocysteine + Succinate (R01288, EC 2.5.1.48). Catalysed by cystathionine gamma-synthase: metB_1 (NCTC2676_1_00441), metB_2 (NCTC2676_1_02400).
* Thiosulfate <=> Sulfite. Thiosulfate + Cyanide ion <=> Sulfite + Thiocyanate (R01931, EC 2.8.1.1). Catalysed by thiosulfate/3-mercaptopyruvate sulfurtransferase: sseA_1 (NCTC2676_1_01493), sseA_2 (NCTC2676_1_01949).
* D-Glucose 1-phosphate <=> UDP-glucose. UTP + D-Glucose 1-phosphate <=> Diphosphate + UDP-glucose (R00289, EC 2.7.7.9). Catalysed by UTP--glucose-1-phosphate uridylyltransferase: gtaB (NCTC2676_1_02178).
* UDP-glucose <=> UDP-glucuronate. UDP-glucose + H2O + 2 NAD+ <=> UDP-glucuronate + 2 NADH + 2 H+ (R00286, EC 1.1.1.22). Catalysed by UDPglucose 6-dehydrogenase: tuaD_1 (NCTC2676_1_00801), tuaD_2 (NCTC2676_1_01522).
* O-Phospho-L-serine <=> L-Serine. O-Phospho-L-serine + H2O <=> L-Serine + Orthophosphate (R00582, EC 3.1.3.3). Catalysed by phosphoserine phosphatase: serB (NCTC2676_1_01332).
* Ethanol <=> Acetaldehyde. Ethanol + NADP+ <=> Acetaldehyde + NADPH + H+ (R00746, EC 1.1.1.2). Catalysed by alcohol dehydrogenase (NADP+): adhC2 (NCTC2676_1_02722).
* Ethanol <=> Acetaldehyde. Ethanol + NAD+ <=> Acetaldehyde + NADH + H+ (R00754, EC 1.1.1.1). Catalysed by alcohol dehydrogenase: NCTC2676_1_00235.
* D-Fructose 1-phosphate <=> Glycerone phosphate. D-Fructose 1-phosphate <=> Glycerone phosphate + D-Glyceraldehyde (R02568, EC 4.1.2.13). Catalysed by fructose-bisphosphate aldolase, class II: fba_1, fba_2.
* alpha-D-Glucose <=> beta-D-Glucose (R01602, EC 5.1.3.3). Catalysed by aldose 1-epimerase: galM_1 (NCTC2676_1_00750), galM_2 (NCTC2676_1_02490).
* beta-D-Glucose <=> beta-D-Glucose 6-phosphate. ATP + beta-D-Glucose <=> ADP + beta-D-Glucose 6-phosphate (R01600, EC 2.7.1.2). Catalysed by glucokinase: glkA (NCTC2676_1_01067).
* beta-D-Glucose <=> beta-D-Glucose 6-phosphate. Polyphosphate + beta-D-Glucose <=> Polyphosphate + beta-D-Glucose 6-phosphate (R02187, EC 2.7.1.63). Catalysed by polyphosphate glucokinase: ppgK (NCTC2676_1_01103).
* alpha-D-Glucose <=> alpha-D-Glucose 6-phosphate. ATP + alpha-D-Glucose <=> ADP + alpha-D-Glucose 6-phosphate (R01786, EC 2.7.1.2). Catalysed by glucokinase: glkA.
* alpha-D-Glucose <=> alpha-D-Glucose 6-phosphate. Polyphosphate + alpha-D-Glucose <=> Polyphosphate + alpha-D-Glucose 6-phosphate (R02189, EC 2.7.1.63). Catalysed by polyphosphate glucokinase: ppgK.
* D-Glucose 1-phosphate <=> alpha-D-Glucose 6-phosphate (R00959, EC 5.4.2.2). Catalysed by phosphoglucomutase: pgm_1 (NCTC2676_1_00078).
* Pyridoxamine <=> Pyridoxal. Pyridoxamine + H2O + Oxygen <=> Pyridoxal + Ammonia + Hydrogen peroxide (R01710, EC 1.4.3.5). Catalysed by pyridoxamine 5'-phosphate oxidase: pdxH (NCTC2676_1_02802).
* Pyridoxine <=> Pyridoxal. Pyridoxine + Oxygen <=> Pyridoxal + Hydrogen peroxide (R01711, EC 1.4.3.5). Catalysed by pyridoxamine 5'-phosphate oxidase: pdxH.
* L-Homoserine <=> O-Phospho-L-homoserine. ATP + L-Homoserine <=> ADP + O-Phospho-L-homoserine (R01771, EC 2.7.1.39). Catalysed by homoserine kinase: thrB (NCTC2676_1_01932).
* O-Phospho-L-homoserine <=> L-Threonine. O-Phospho-L-homoserine + H2O <=> L-Threonine + Orthophosphate (R01466, EC 4.2.3.1). Catalysed by threonine synthase: thrC (NCTC2676_1_01933).
* L-Threonine <=> Glycine. L-Threonine <=> Glycine + Acetaldehyde (R00751, EC 4.1.2.48). Catalysed by threonine aldolase: ltaE (NCTC2676_1_01500).
* L-Homoserine <=> L-Aspartate 4-semialdehyde. L-Homoserine + NAD+ <=> L-Aspartate 4-semialdehyde + NADH + H+ (R01773, EC 1.1.1.3). Catalysed by homoserine dehydrogenase: hom (NCTC2676_1_01934).
* L-Homoserine <=> L-Aspartate 4-semialdehyde. L-Homoserine + NADP+ <=> L-Aspartate 4-semialdehyde + NADPH + H+ (R01775, EC 1.1.1.3). Catalysed by homoserine dehydrogenase: hom.
* L-Homoserine <=> O-Succinyl-L-homoserine. Succinyl-CoA + L-Homoserine <=> CoA + O-Succinyl-L-homoserine (R01777, EC 2.3.1.46). Catalysed by homoserine O-acetyltransferase/O-succinyltransferase: metX (NCTC2676_1_00885).
* L-Rhamnose <=> L-Rhamnulose (R02437, EC 5.3.1.14). Catalysed by L-rhamnose isomerase / sugar isomerase: NCTC2676_1_02870.
* L-Rhamnulose <=> L-Rhamnulose 1-phosphate. ATP + L-Rhamnulose <=> ADP + L-Rhamnulose 1-phosphate (R03014, EC 2.7.1.5). Catalysed by rhamnulokinase: rhaB (NCTC2676_1_02872).
* (4R,7R)-4-Isopropenyl-7-methyl-2-oxo-oxepanone <=> (3R)-6-Hydroxy-3-isopropenyl-heptanoate. (4R,7R)-4-Isopropenyl-7-methyl-2-oxo-oxepanone + H2O <=> (3R)-6-Hydroxy-3-isopropenyl-heptanoate (R06390, EC 3.1.1.83). Catalysed by epsilon-lactone hydrolase: mlhB_2 (NCTC2676_1_02465).
* epsilon-Caprolactone <=> 6-Hydroxyhexanoic acid. epsilon-Caprolactone + H2O <=> 6-Hydroxyhexanoic acid (R03751, EC 3.1.1.83). Catalysed by epsilon-lactone hydrolase: mlhB_2.
* N-Succinyl-LL-2,6-diaminoheptanedioate <=> LL-2,6-Diaminoheptanedioate. N-Succinyl-LL-2,6-diaminoheptanedioate + H2O <=> Succinate + LL-2,6-Diaminoheptanedioate (R02734, EC 3.5.1.18). Catalysed by succinyl-diaminopimelate desuccinylase: dapE_2 (NCTC2676_1_02119).
* LL-2,6-Diaminoheptanedioate <=> meso-2,6-Diaminoheptanedioate (R02735, EC 5.1.1.7). Catalysed by diaminopimelate epimerase: dapF (NCTC2676_1_00984).
* meso-2,6-Diaminoheptanedioate <=> L-Lysine. meso-2,6-Diaminoheptanedioate <=> L-Lysine + CO2 (R00451, EC 4.1.1.20). Catalysed by diaminopimelate decarboxylase: lysA (NCTC2676_1_01935).
* D-Fructose <=> D-Fructose 1-phosphate. Protein N(pi)-phospho-L-histidine + D-Fructose <=> Protein histidine + D-Fructose 1-phosphate (R03232, EC 2.7.1.202). Catalysed by fructose PTS system EIIA component: fruA_2 (NCTC2676_1_02188); fructose PTS system EIIBC or EIIC component: fruA_1 (NCTC2676_1_00136).
* D-Allose 6-phosphate <=> D-Allulose 6-phosphate (R09030, EC 5.3.1.6). Catalysed by ribose 5-phosphate isomerase B: rpiB_1, rpiB_2.
* 7-Methyl-3-oxo-6-octenoyl-CoA <=> 5-Methylhex-4-enoyl-CoA + Acetyl-CoA. 7-Methyl-3-oxo-6-octenoyl-CoA + CoA <=> 5-Methylhex-4-enoyl-CoA + Acetyl-CoA (R08091, EC 2.3.1.16). Catalysed by acetyl-CoA acyltransferase: paaJ_1.
* 5-Methyl-3-oxo-4-hexenoyl-CoA <=> 3-Methylcrotonyl-CoA. 5-Methyl-3-oxo-4-hexenoyl-CoA + CoA <=> 3-Methylcrotonyl-CoA + Acetyl-CoA (R08095, EC 2.3.1.16). Catalysed by acetyl-CoA acyltransferase: paaJ_1.
* O-Phospho-L-serine <=> 3-Phosphonooxypyruvate. O-Phospho-L-serine + 2-Oxoglutarate <=> 3-Phosphonooxypyruvate + L-Glutamate (R04173, EC 2.6.1.52). Catalysed by phosphoserine aminotransferase: serC (NCTC2676_1_00507).
* 2,3,4,5-Tetrahydrodipicolinate <=> (2S,4S)-4-Hydroxy-2,3,4,5-tetrahydrodipicolinate. 2,3,4,5-Tetrahydrodipicolinate + NAD+ + H2O <=> (2S,4S)-4-Hydroxy-2,3,4,5-tetrahydrodipicolinate + NADH + H+ (R04198, EC 1.17.1.8). Catalysed by 4-hydroxy-tetrahydrodipicolinate reductase: dapB (NCTC2676_1_00969).
* 2,3,4,5-Tetrahydrodipicolinate <=> (2S,4S)-4-Hydroxy-2,3,4,5-tetrahydrodipicolinate. 2,3,4,5-Tetrahydrodipicolinate + NADP+ + H2O <=> (2S,4S)-4-Hydroxy-2,3,4,5-tetrahydrodipicolinate + NADPH + H+ (R04199, EC 1.17.1.8). Catalysed by 4-hydroxy-tetrahydrodipicolinate reductase: dapB.
* Protoanemonin <=> cis-Acetylacrylate. Protoanemonin + H2O <=> cis-Acetylacrylate (R05510, EC 3.1.1.45). Catalysed by carboxymethylenebutenolidase: clcD (NCTC2676_1_02484).
* 2,3,4,5-Tetrahydrodipicolinate <=> N-Succinyl-2-L-amino-6-oxoheptanedioate. Succinyl-CoA + 2,3,4,5-Tetrahydrodipicolinate + H2O <=> CoA + N-Succinyl-2-L-amino-6-oxoheptanedioate (R04365, EC 2.3.1.117). Catalysed by 2,3,4,5-tetrahydropyridine-2,6-dicarboxylate N-succinyltransferase: dapD (NCTC2676_1_02120).
* N-Succinyl-LL-2,6-diaminoheptanedioate <=> N-Succinyl-2-L-amino-6-oxoheptanedioate. N-Succinyl-LL-2,6-diaminoheptanedioate + 2-Oxoglutarate <=> N-Succinyl-2-L-amino-6-oxoheptanedioate + L-Glutamate (R04475, EC 2.6.1.17). Catalysed by acetylornithine/N-succinyldiaminopimelate aminotransferase: argD (NCTC2676_1_01014); N-succinyldiaminopimelate aminotransferase: dapC (NCTC2676_1_01697).
* cis-4-Carboxymethylenebut-2-en-4-olide <=> 2-Maleylacetate. cis-4-Carboxymethylenebut-2-en-4-olide + H2O <=> 2-Maleylacetate (R03893, EC 3.1.1.45). Catalysed by carboxymethylenebutenolidase: clcD.
* 3-Sulfocatechol <=> 2-Hydroxymuconate. 3-Sulfocatechol + Oxygen + H2O <=> 2-Hydroxymuconate + Sulfite (R07795, EC 1.13.11.2). Catalysed by catechol 2,3-dioxygenase: catE.
* Chloroacetaldehyde <=> Chloroacetic acid. Chloroacetaldehyde + NAD+ + H2O <=> Chloroacetic acid + NADH + H+ (R05286, EC 1.2.1.3). Catalysed by aldehyde dehydrogenase (NAD+): calB.
* Chloroacetic acid <=> Glycolate. Chloroacetic acid + H2O <=> Glycolate + Hydrochloric acid (R05287, EC 3.8.1.2). Catalysed by 2-haloacid dehalogenase: hdl_IVa (NCTC2676_1_00044).
* trans-3-Chloro-2-propene-1-ol <=> trans-3-Chloroallyl aldehyde. trans-3-Chloro-2-propene-1-ol + NAD+ <=> trans-3-Chloroallyl aldehyde + NADH + H+ (R05233, EC 1.1.1.1). Catalysed by alcohol dehydrogenase: NCTC2676_1_00235.
* trans-3-Chloroallyl aldehyde <=> trans-3-Chloroacrylic acid. trans-3-Chloroallyl aldehyde + H2O <=> trans-3-Chloroacrylic acid + 2 H+ (R05237, EC 1.2.1.3). Catalysed by aldehyde dehydrogenase (NAD+): calB.
* cis-3-Chloro-2-propene-1-ol <=> cis-3-Chloroallyl aldehyde. cis-3-Chloro-2-propene-1-ol + NAD+ <=> cis-3-Chloroallyl aldehyde + NADH + H+ (R05234, EC 1.1.1.1). Catalysed by alcohol dehydrogenase: NCTC2676_1_00235.
* cis-3-Chloroallyl aldehyde <=> cis-3-Chloroacrylic acid. cis-3-Chloroallyl aldehyde + H2O <=> cis-3-Chloroacrylic acid + 2 H+ (R05238, EC 1.2.1.3). Catalysed by aldehyde dehydrogenase (NAD+): calB.
* 3-Vinylcatechol <=> 2-Hydroxy-6-oxoocta-2,4,7-trienoate. 3-Vinylcatechol + Oxygen <=> 2-Hydroxy-6-oxoocta-2,4,7-trienoate (R05404, EC 1.13.11.2). Catalysed by catechol 2,3-dioxygenase: catE.
* Benzoylacetyl-CoA <=> Benzoyl-CoA. Benzoylacetyl-CoA + CoA <=> Benzoyl-CoA + Acetyl-CoA (R05506, EC 2.3.1.16). Catalysed by acetyl-CoA acyltransferase: paaJ_1.
* Phenylpropanoate <=> cis-3-(Carboxy-ethyl)-3,5-cyclo-hexadiene-1,2-diol. Phenylpropanoate + Oxygen + NADH + H+ <=> cis-3-(Carboxy-ethyl)-3,5-cyclo-hexadiene-1,2-diol + NAD+ (R06782, EC 1.14.12.19). Catalysed by 3-phenylpropionate/trans-cinnamate dioxygenase ferredoxin component: hcaC.
* 4-Chlorocatechol <=> 5-Chloro-2-hydroxymuconic semialdehyde. 4-Chlorocatechol + Oxygen <=> 5-Chloro-2-hydroxymuconic semialdehyde (R05406, EC 1.13.11.2). Catalysed by catechol 2,3-dioxygenase: catE.
* cis-2-Chloro-4-carboxymethylenebut-2-en-1,4-olide <=> 2-Chloromaleylacetate. cis-2-Chloro-4-carboxymethylenebut-2-en-1,4-olide + H2O <=> 2-Chloromaleylacetate (R05511, EC 3.1.1.45). Catalysed by carboxymethylenebutenolidase: clcD.
* trans-4-Carboxymethylenebut-2-en-4-olide <=> 2-Maleylacetate. trans-4-Carboxymethylenebut-2-en-4-olide + H2O <=> 2-Maleylacetate (R06838, EC 3.1.1.45). Catalysed by carboxymethylenebutenolidase: clcD.
* Urea-1-carboxylate <=> CO2. Urea-1-carboxylate + H2O <=> 2 CO2 + 2 Ammonia (R00005, EC 3.5.1.54). Catalysed by allophanate hydrolase: gatA_3 (NCTC2676_1_01187).
* (4S,7R)-4-Isopropenyl-7-methyl-2-oxo-oxepanone <=> (3S)-6-Hydroxy-3-isopropenyl-heptanoate. (4S,7R)-4-Isopropenyl-7-methyl-2-oxo-oxepanone + H2O <=> (3S)-6-Hydroxy-3-isopropenyl-heptanoate (R06392, EC 3.1.1.83). Catalysed by epsilon-lactone hydrolase: mlhB_2.
* 2,5-Dichloro-carboxymethylenebut-2-en-4-olide <=> 2,5-Dichloro-4-oxohex-2-enedioate. 2,5-Dichloro-carboxymethylenebut-2-en-4-olide + H2O <=> 2,5-Dichloro-4-oxohex-2-enedioate (R06835, EC 3.1.1.45). Catalysed by carboxymethylenebutenolidase: clcD.
* 1-Hydroxymethylnaphthalene <=> 1-Naphthaldehyde. 1-Hydroxymethylnaphthalene + NAD+ <=> 1-Naphthaldehyde + NADH + H+ (R06917, EC 1.1.1.1). Catalysed by alcohol dehydrogenase: NCTC2676_1_00235.
* (2-Naphthyl)methanol <=> 2-Naphthaldehyde. (2-Naphthyl)methanol + NAD+ <=> 2-Naphthaldehyde + NADH + H+ (R06927, EC 1.1.1.1). Catalysed by alcohol dehydrogenase: NCTC2676_1_00235.
* 2-Phenylacetamide <=> Phenylacetic acid. 2-Phenylacetamide + H2O <=> Phenylacetic acid + Ammonia (R02540, EC 3.5.1.4). Catalysed by amidase: gatA_1.
* Thiobenzamide <=> Thiobenzamide S-oxide. Thiobenzamide + Oxygen + NADPH + H+ <=> Thiobenzamide S-oxide + NADP+ + H2O (R07836, EC 1.14.13.-). Catalysed by monooxygenase: ethA (NCTC2676_1_00594).
* Thiobenzamide S-oxide <=> Thiobenzamide S,S-dioxide. Thiobenzamide S-oxide + NADPH + H+ + Oxygen <=> Thiobenzamide S,S-dioxide + NADP+ + H2O (R07837, EC 1.14.13.-). Catalysed by monooxygenase: ethA.
* Benzamide <=> Benzoate. Benzamide + H2O <=> Benzoate + Ammonia (R05590, EC 3.5.1.4). Catalysed by amidase: gatA_1.
* Trinitrotoluene <=> 4-Hydroxylamino-2,6-dinitrotoluene. Trinitrotoluene + 2 NADPH + 2 H+ <=> 4-Hydroxylamino-2,6-dinitrotoluene + 2 NADP+ + H2O (R08014, EC 1.-.-.-). Catalysed by N-ethylmaleimide reductase: nemA (NCTC2676_1_00486).
* Trinitrotoluene <=> 4-Hydroxylamino-2,6-dinitrotoluene. Trinitrotoluene + 2 NADH + 2 H+ <=> 4-Hydroxylamino-2,6-dinitrotoluene + 2 NAD+ + H2O (R08017, EC 1.-.-.-). Catalysed by N-ethylmaleimide reductase: nemA.
* Trinitrotoluene <=> 2-Hydroxylamino-4,6-dinitrotoluene. Trinitrotoluene + 2 NADH + 2 H+ <=> 2-Hydroxylamino-4,6-dinitrotoluene + 2 NAD+ + H2O (R08042, EC 1.-.-.-). Catalysed by N-ethylmaleimide reductase: nemA.
* Links (R)-(+)-Citronellal and Citronellate. (R)-(+)-Citronellal + NAD+ + H2O <=> Citronellate + NADH + H+ (R08087, EC 1.2.1.-). Catalysed by citronellol/citronellal dehydrogenase: ycdF_3 (NCTC2676_1_00851).
* Links (S)-(-)-Citronellal and Citronellate. (S)-(-)-Citronellal + NAD+ + H2O <=> Citronellate + NADH + H+ (R08096, EC 1.2.1.-). Catalysed by citronellol/citronellal dehydrogenase: ycdF_3.
* 5-Fluoromuconolactone <=> 2-Maleylacetate. 5-Fluoromuconolactone + H2O <=> 2-Maleylacetate + Hydrofluoric acid (R08120, EC 3.1.1.45). Catalysed by carboxymethylenebutenolidase: clcD.
* 4-Fluoromuconolactone <=> 2-Maleylacetate. 4-Fluoromuconolactone + H2O <=> 2-Maleylacetate + Hydrofluoric acid (R08121, EC 3.1.1.45). Catalysed by carboxymethylenebutenolidase: clcD.
* 2,3,5-Trichlorodienelactone <=> 2,3,5-Trichloromaleylacetate. 2,3,5-Trichlorodienelactone + H2O <=> 2,3,5-Trichloromaleylacetate (R09136, EC 3.1.1.45). Catalysed by carboxymethylenebutenolidase: clcD.
* 3-Chloro-2-methyldienelactone <=> 3-Chloro-2-methylmaleylacetate. 3-Chloro-2-methyldienelactone + H2O <=> 3-Chloro-2-methylmaleylacetate (R09220, EC 3.1.1.45). Catalysed by carboxymethylenebutenolidase: clcD.
* 2-Chloro-5-methyl-cis-dienelactone <=> 2-Chloro-5-methylmaleylacetate. 2-Chloro-5-methyl-cis-dienelactone + H2O <=> 2-Chloro-5-methylmaleylacetate (R09222, EC 3.1.1.45). Catalysed by carboxymethylenebutenolidase: clcD.
* Links beta-Citronellol and (R)-(+)-Citronellal. beta-Citronellol + NAD+ <=> (R)-(+)-Citronellal + NADH + H+ (R10125, EC 1.1.1.-). Catalysed by citronellol/citronellal dehydrogenase: ycdF_3.
* Links (-)-Citronellol and (S)-(-)-Citronellal. (-)-Citronellol + NAD+ <=> (S)-(-)-Citronellal + NADH + H+ (R10126, EC 1.1.1.-). Catalysed by citronellol/citronellal dehydrogenase: ycdF_3.
* 3,24-Dioxocholest-4-en-26-oyl-CoA <=> 3-Oxochol-4-en-24-oyl-CoA. 3,24-Dioxocholest-4-en-26-oyl-CoA + CoA <=> 3-Oxochol-4-en-24-oyl-CoA + Propanoyl-CoA (R13467, EC 2.3.1.16). Catalysed by acetyl-CoA acyltransferase: paaJ_1.
* 3,22-Dioxochol-4-en-24-oyl-CoA <=> 3-Oxopregnene-20-carboxyl-CoA. 3,22-Dioxochol-4-en-24-oyl-CoA + CoA <=> 3-Oxopregnene-20-carboxyl-CoA + Acetyl-CoA (R13471, EC 2.3.1.16). Catalysed by acetyl-CoA acyltransferase: paaJ_1.
* 3-[(3aS,4S,5R,7aS)-5-Hydroxy-7a-methyl-1-oxooctahydro-1H-inden-4-yl]-3-oxopropanoyl-CoA <=> (3aS,4S,5R,7aS)-5-Hydroxy-7a-methyl-1-oxooctahydro-1H-indene-4-carboxyl-CoA + Acetyl-CoA. 3-[(3aS,4S,5R,7aS)-5-Hydroxy-7a-methyl-1-oxooctahydro-1H-inden-4-yl]-3-oxopropanoyl-CoA + CoA <=> (3aS,4S,5R,7aS)-5-Hydroxy-7a-methyl-1-oxooctahydro-1H-indene-4-carboxyl-CoA + Acetyl-CoA (R13479, EC 2.3.1.16). Catalysed by acetyl-CoA acyltransferase: paaJ_1.
* 9-Carboxy-6-methyl-3,7-dioxononanoyl-CoA <=> 7-Carboxy-4-methyl-5-oxoheptanoyl-CoA. 9-Carboxy-6-methyl-3,7-dioxononanoyl-CoA + CoA <=> 7-Carboxy-4-methyl-5-oxoheptanoyl-CoA + Acetyl-CoA (R13483, EC 2.3.1.16). Catalysed by acetyl-CoA acyltransferase: paaJ_1.
* Guanidine <=> Carboxyguanidine. ATP + Guanidine + HCO3- <=> ADP + Orthophosphate + Carboxyguanidine (R13626, EC 6.3.4.26). Catalysed by urea/guanidine carboxylase: accC_2 (NCTC2676_1_01188).

Other genes on the map:
* ssuD (NCTC2676_1_00309): Alkanesulfonate monooxygenase [K17228; EC 1.14.14.35]

Modules complete in this genome:
* Pentose phosphate pathway (Pentose phosphate cycle) (M00004)
* Pentose phosphate pathway, oxidative phase, glucose-6P => ribulose-5P (M00006)
* Pentose phosphate pathway, non-oxidative phase, fructose-6P => ribose-5P (M00007)
* Phosphate acetyltransferase-acetate kinase pathway, acetyl-CoA => acetate (M00579)
* Methylcitrate cycle (M00982)
